Exchange and demand reactions in an organism or community that the file does not name
Subsystem of iIA409_Ca_W_Cu (mkulyashov/20ZR_CS_GSM_model_mSystems), a genome-scale metabolic model of an organism or community that the file does not name. It holds 22 reactions.

Boundary reactions, extracellular space, enters the system: methane.
Boundary reactions, extracellular space, both ways: oxygen; H2O; phosphate; sulfate; Fe2+; Ca+2; Mg2+; copper; nitrate; Tungstate.
Boundary reactions, extracellular space, closed by default: methanol; ethane.
Boundary reactions, periplasm, closed by default: ethanol.
Boundary reactions, cytosol, both ways: H+; adenosylcobinamide-GDP.
Boundary reactions, cytosol, leaves the system: lactate; acetate; CO2; coenzyme B12; formate.
Boundary reactions, extracellular space, leaves the system: Lanthanum+3.